One subsystem of Path2Models BMID000000141622, a genome-scale metabolic model of Micromonospora aurantiaca (strain ATCC 27029 / DSM 43813 / JCM 10878 / NBRC 16125 / INA 9442): 20 reactions and 37 genes.
The model assigns no subsystems; reactions are grouped by the KEGG pathway of their KEGG reaction, so a group may be only a fragment of its pathway. Arrows are two-way because the pipeline did not curate directions.

1. Acetyl-CoA:acetyl-CoA C-acetyltransferase, EC 2.3.1.16, 2.3.1.9
   CoA + acetoacetyl-CoA(4-) ⇌ 2 acetyl-CoA(4-)  (intracellular)
   Genes: Micau_0206 or Micau_0914 or Micau_2141 or Micau_3776 or Micau_5099

2. 1-Deoxy-D-xylulose-5-phosphate pyruvate-lyase (carboxylating), EC 2.2.1.7
   H(+) + pyruvate + D-glyceraldehyde 3-phosphate ⇌ CO(2) + 1-deoxy-D-xylulose 5-phosphate(2-)  (intracellular)
   Genes: Micau_1607 or MetaCyc_GHOD_1629_MONOMER

3. 1-Deoxy-D-xylulose-5-phosphate isomeroreductase, EC 1.1.1.267
   H(+) + NADPH + 1-deoxy-D-xylulose 5-phosphate(2-) ⇌ 2-C-methyl-D-erythritol 4-phosphate(2-) + NADP(+)  (intracellular)
   Genes: Micau_1423 or MetaCyc_GHOD_1445_MONOMER

4. CTP: 2-C-Methyl-D-erythritol 4-phosphate cytidylyltransferase, EC 2.7.7.60
   H(+) + diphosphate(3-) + 4-CDP-2-C-methyl-D-erythritol(2-) ⇌ H(+) + 2-C-methyl-D-erythritol 4-phosphate(2-) + CTP(3-)  (intracellular)
   Genes: Micau_5834 or MetaCyc_GHOD_2109_MONOMER or MetaCyc_GHOD_5887_MONOMER

5. dimethyallyl diphosphate:NADP+ oxidoreductase, EC 1.17.1.2
   Dimethylallyl diphosphate + H2O + NADP(+) ⇌ H(+) + NADPH + 1-hydroxy-2-methyl-2-(E)-butenyl 4-diphosphate  (intracellular)
   Genes: Micau_0875 or MetaCyc_GHOD_887_MONOMER

6. (E)-4-hydroxy-3-methylbut-2-en-1-yl-diphosphate:oxidized ferredoxin oxidoreductase (hydrating), EC 1.17.7.1
   H(+) + 2-C-methyl-D-erythritol 2,4-cyclic diphosphate(2-) + 2 reduced ferredoxin ⇌ 2 oxidized ferredoxin + H2O + 1-hydroxy-2-methyl-2-(E)-butenyl 4-diphosphate  (intracellular)
   Genes: Micau_1425 or MetaCyc_GHOD_1447_MONOMER

7. R08210, EC 1.17.1.2
   Dimethylallyl diphosphate + H2O + NAD(+) ⇌ H(+) + NADH(2-) + 1-hydroxy-2-methyl-2-(E)-butenyl 4-diphosphate  (intracellular)
   Genes: Micau_0875

8. isopentenyl-diphosphate:NAD(P)+ oxidoreductase, EC 1.17.1.2
   H2O + NADP(+) + Isopentenyl diphosphate ⇌ H(+) + NADPH + 1-hydroxy-2-methyl-2-(E)-butenyl 4-diphosphate  (intracellular)
   Genes: Micau_0875 or MetaCyc_GHOD_887_MONOMER

9. isopentenyl-diphosphate:NAD+ oxidoreductase, EC 1.17.1.2
   H2O + NAD(+) + Isopentenyl diphosphate ⇌ H(+) + NADH(2-) + 1-hydroxy-2-methyl-2-(E)-butenyl 4-diphosphate  (intracellular)
   Genes: Micau_0875

10. geranylgeranyl reductase, EC 1.3.1.83
   H(+) + Geranylgeranyl diphosphate + 3 NADPH ⇌ 3 NADP(+) + Phytyl diphosphate  (intracellular)
   Genes: MetaCyc_GHOD_402_MONOMER or MetaCyc_GHOD_868_MONOMER or MetaCyc_GHOD_3280_MONOMER

11. ATP:4-(Cytidine 5'-diphospho)-2-C-methyl-D-erythritol 2-phosphotransferase, EC 2.7.1.148
   H(+) + 4-CDP-2-C-methyl-D-erythritol 2-phosphate + ADP ⇌ 4-CDP-2-C-methyl-D-erythritol(2-) + ATP  (intracellular)
   Genes: Micau_0745 or MetaCyc_GHOD_756_MONOMER

12. 2-Phospho-4-(cytidine 5'-diphospho)-2-C-methyl-D-erythritol CMP-lyase (cyclizing), EC 4.6.1.12
   4-CDP-2-C-methyl-D-erythritol 2-phosphate ⇌ 2-C-methyl-D-erythritol 2,4-cyclic diphosphate(2-) + CMP  (intracellular)
   Genes: Micau_5833 or MetaCyc_GHOD_5886_MONOMER

13. Isopentenyl-diphosphate delta3-delta2-isomerase, EC 5.3.3.2
   Dimethylallyl diphosphate ⇌ Isopentenyl diphosphate  (intracellular)
   Genes: Micau_0242 or MetaCyc_GHOD_249_MONOMER

14. GPPSYN-RXN, EC 2.5.1.1, 2.5.1.10, 2.5.1.29
   Dimethylallyl diphosphate + Isopentenyl diphosphate ⇌ Geranyl diphosphate + diphosphate(3-)  (intracellular)
   Genes: Micau_0244 or Micau_2680 or Micau_4507 or Micau_4778 or MetaCyc_GHOD_3747_MONOMER or MetaCyc_GHOD_4323_MONOMER

15. Z-farnesyl diphosphate synthase, EC 2.5.1.68
   3 H(+) + Geranyl diphosphate + Isopentenyl diphosphate ⇌ diphosphate(3-) + (2Z,6E)-Farnesyl diphosphate  (intracellular)
   Genes: Micau_0857

16. Geranyl-diphosphate:isopentenyl-diphosphate geranyltrans-transferase, EC 2.5.1.1, 2.5.1.10, 2.5.1.29
   Geranyl diphosphate + Isopentenyl diphosphate ⇌ diphosphate(3-) + Farnesyl diphosphate  (intracellular)
   Genes: Micau_0244 or Micau_2680 or Micau_4507 or Micau_4778 or MetaCyc_GHOD_3747_MONOMER or MetaCyc_GHOD_4323_MONOMER

17. (2E,6E)-farnesyl-diphosphate:isopentenyl-diphosphate cistransferase (adding 8 isopentenyl units), EC 2.5.1.31
   Farnesyl diphosphate + 8 Isopentenyl diphosphate ⇌ 8 diphosphate(3-) + Undecaprenyl diphosphate  (intracellular)
   Genes: Micau_4838 or MetaCyc_GHOD_4877_MONOMER or MetaCyc_GHOD_869_MONOMER

18. trans,trans-Farnesyl-diphosphate:isopentenyl-diphosphate farnesyltranstransferase, EC 2.5.1.29
   Farnesyl diphosphate + Isopentenyl diphosphate ⇌ diphosphate(3-) + Geranylgeranyl diphosphate  (intracellular)
   Genes: Micau_0244 or Micau_2680 or Micau_4507 or Micau_4778

19. (2E,6E)-farnesyl-diphosphate:isopentenyl-diphosphate farnesyltranstransferase (adding 4 isopentenyl units), EC 2.5.1.30
   Farnesyl diphosphate + 4 Isopentenyl diphosphate ⇌ 4 diphosphate(3-) + all-trans-Heptaprenyl diphosphate  (intracellular)
   Genes: Micau_0409

20. CAAX protease, EC 3.4.22.-, 3.4.24.84
   H2O + S-Farnesyl protein ⇌ a peptide + Protein C-terminal S-farnesyl-L-cysteine  (intracellular)
   Genes: Micau_4554

Subsystem: Terpenoid backbone biosynthesis